One subsystem of L_vaginalis (behzadk/ParaGEM), a genome-scale metabolic model of an organism or community that the file does not name: 72 reactions and 22 genes.
The model file names no subsystems; reactions are grouped by the subsystem or pathway that their identifiers have in BiGG, VMH, KEGG or MetaCyc, so a group may be only a fragment of its pathway.

- 1,2-Diacyl-sn-glycerol (ditetradec-7-enoyl, n-C14:1) [periplasm] => 1,2-Diacyl-sn-glycerol (ditetradec-7-enoyl, n-C14:1) [cytosol]. 1,2 diacylglycerol transport via flipping (periplasm to cytoplasm, n-C14:1), no gene assigned.
- 1,2-Diacyl-sn-glycerol (dihexadec-9-enoyl, n-C16:1) [periplasm] => 1,2-Diacyl-sn-glycerol (dihexadec-9-enoyl, n-C16:1) [cytosol]. 1,2 diacylglycerol transport via flipping (periplasm to cytoplasm, n-C16:1), no gene assigned.
- 2-octadec-11-enoyl-sn-glycerol 3-phosphate [periplasm] => 2-octadec-11-enoyl-sn-glycerol 3-phosphate [cytosol]. 2-Acyl-sn-glycero-3-phosphatidate (n-C18:1) transporter via facilitated diffusion (periplasm), no gene assigned.
- 2-Acyl-sn-glycero-3-phosphoethanolamine (n-C12:0) [periplasm] => 2-Acyl-sn-glycero-3-phosphoethanolamine (n-C12:0) [cytosol]. 2-Acyl-sn-glycero-3-phosphoethanolamine (n-C12:0) transporter via facilitated diffusion (periplasm), no gene assigned.
- 2-Acyl-sn-glycero-3-phosphoethanolamine (n-C14:0) [periplasm] => 2-Acyl-sn-glycero-3-phosphoethanolamine (n-C14:0) [cytosol]. 2-Acyl-sn-glycero-3-phosphoethanolamine (n-C14:0) transporter via facilitated diffusion (periplasm), no gene assigned.
- 2-Acyl-sn-glycero-3-phosphoethanolamine (n-C16:0) [periplasm] => 2-Acyl-sn-glycero-3-phosphoethanolamine (n-C16:0) [cytosol]. 2-Acyl-sn-glycero-3-phosphoethanolamine (n-C16:0) transporter via facilitated diffusion (periplasm), no gene assigned.
- 2-Acyl-sn-glycero-3-phosphoethanolamine (n-C18:1) [periplasm] => 2-Acyl-sn-glycero-3-phosphoethanolamine (n-C18:1) [cytosol]. 2-Acyl-sn-glycero-3-phosphoethanolamine (n-C18:1) transporter via facilitated diffusion (periplasm), no gene assigned.
- 2-Acyl-sn-glycero-3-phosphoglycerol (n-C12:0) [periplasm] => 2-Acyl-sn-glycero-3-phosphoglycerol (n-C12:0) [cytosol]. 2-Acyl-sn-glycero-3-phosphoglycerol (n-C12:0) transporter via facilitated diffusion (periplasm), no gene assigned.
- 2-Acyl-sn-glycero-3-phosphoglycerol (n-C14:0) [periplasm] => 2-Acyl-sn-glycero-3-phosphoglycerol (n-C14:0) [cytosol]. 2-Acyl-sn-glycero-3-phosphoglycerol (n-C14:0) transporter via facilitated diffusion (periplasm), no gene assigned.
- 2-Acyl-sn-glycero-3-phosphoglycerol (n-C16:1) [periplasm] => 2-Acyl-sn-glycero-3-phosphoglycerol (n-C16:1) [cytosol]. 2-Acyl-sn-glycero-3-phosphoglycerol (n-C16:1) transporter via facilitated diffusion (periplasm), no gene assigned.
- H+ [periplasm] + 2-Dehydro-D-gluconate [periplasm] => H+ [cytosol] + 2-Dehydro-D-gluconate [cytosol]. 2DHGLCNkt tpp, no gene assigned.
- 2-Oxobutanoate [cytosol] + H+ [cytosol] => H+ [periplasm] + 2-Oxobutanoate [periplasm]. 2-oxobutanoate transport out via proton symport (periplasm), no gene assigned.
- Phosphate [cytosol] + D-Glycerate 2-phosphate [periplasm] => D-Glycerate 2-phosphate [cytosol] + Phosphate [periplasm]. D Glycerate 2 phosphate phosphate antiporter periplasm, encoded by EEJ41525_1.
- Phosphate [cytosol] + 3-Phospho-D-glycerate [periplasm] => 3-Phospho-D-glycerate [cytosol] + Phosphate [periplasm]. 3 Phospho D glycerate phosphate antiporter periplasm, encoded by EEJ41525_1.
- Acetate [periplasm] + H+ [periplasm] <=> Acetate [cytosol] + H+ [cytosol]. Acetate reversible transport via proton symport (periplasm), no gene assigned.
- L-Alanine [periplasm] + H+ [periplasm] => L-Alanine [cytosol] + H+ [cytosol]. L-alanine transport in via proton symport (periplasm), encoded by EEJ41084_1.
- ATP [cytosol] + H2O [cytosol] + L-Arginine [periplasm] => ADP [cytosol] + L-Arginine [cytosol] + H+ [cytosol] + Phosphate [cytosol]. L-arginine transport via ABC system (periplasm) (EC 3.6.3.21), encoded by EEJ40556_1 and EEJ41290_1.
- Ornithine [cytosol] + L-Arginine [periplasm] <=> L-Arginine [cytosol] + Ornithine [periplasm]. Arginine/ornithine antiporter (periplasm), encoded by EEJ40330_1.
- L-Asparagine [periplasm] + H+ [periplasm] <=> L-Asparagine [cytosol] + H+ [cytosol]. L-asparagine reversible transport via proton symport (periplasm), no gene assigned.
- L-Aspartate [periplasm] + H+ [periplasm] => L-Aspartate [cytosol] + H+ [cytosol]. L-aspartate transport in via proton symport (periplasm), encoded by EEJ40384_1.
- Beta-Alanine [periplasm] + H+ [periplasm] => Beta-Alanine [cytosol] + H+ [cytosol]. Beta-alanine transport in via proton symport (periplasm), encoded by EEJ41084_1.
- H+ [periplasm] + Benzyl alcohol [periplasm] => H+ [cytosol] + Benzyl alcohol [cytosol]. Benzyl alcohol transport in via proton symport (periplasm), no gene assigned.
- ATP [cytosol] + H2O [cytosol] + Calcium [periplasm] => ADP [cytosol] + Calcium [cytosol] + H+ [cytosol] + Phosphate [cytosol]. Calcium transport via ABC system (periplasm) (EC 3.6.3.8), encoded by EEJ40299_1.
- Catechol [periplasm] <=> Catechol [cytosol]. Catechol transport via diffusion   periplasm, no gene assigned.
- D-Alanine [periplasm] + H+ [periplasm] => D-Alanine [cytosol] + H+ [cytosol]. D-alanine transport in via proton symport (periplasm), encoded by EEJ41084_1.
- H+ [periplasm] + D-Serine [periplasm] => H+ [cytosol] + D-Serine [cytosol]. D-serine transport in via proton symport (periplasm), encoded by EEJ41084_1.
- GTP [cytosol] + H2O [cytosol] + Fe2+ [periplasm] => Fe2+ [cytosol] + GDP [cytosol] + H+ [cytosol] + Phosphate [cytosol]. Iron (II) transport via ABC system (GTP) (periplasm), encoded by EEJ40542_1.
- GTP [cytosol] + H2O [cytosol] + Fe3+ [periplasm] => Fe3+ [cytosol] + GDP [cytosol] + H+ [cytosol] + Phosphate [cytosol]. Iron (III) transport via ABC system (GTP) (periplasm), encoded by EEJ40542_1.
- Fructoselysine [periplasm] + H+ [periplasm] => Fructoselysine [cytosol] + H+ [cytosol]. Fructoselysine transport via proton symport (periplasm), no gene assigned.
- D-Galactonate [periplasm] + H+ [periplasm] => D-Galactonate [cytosol] + H+ [cytosol]. D-galactonate transport via proton symport (periplasm), encoded by EEJ40884_1.
- D-Galactarate [periplasm] + H+ [periplasm] <=> D-Galactarate [cytosol] + H+ [cytosol]. D-galactarte transport via proton symport, reversible (periplasm), encoded by EEJ40884_1.
- D-Glucarate [periplasm] + H+ [periplasm] <=> D-Glucarate [cytosol] + H+ [cytosol]. D-glucarate transport via proton symport, reversible (periplasm), encoded by EEJ40884_1.
- ATP [cytosol] + H2O [cytosol] + L-Glutamine [periplasm] => ADP [cytosol] + L-Glutamine [cytosol] + H+ [cytosol] + Phosphate [cytosol]. L-glutamine transport via ABC system (periplasm) (EC 3.6.3.21), encoded by EEJ40556_1 and EEJ41290_1.
- L-Glutamate [periplasm] + H+ [periplasm] <=> L-Glutamate [cytosol] + H+ [cytosol]. L-glutamate transport via proton symport, reversible (periplasm), encoded by EEJ40384_1.
- Phosphate [cytosol] + Glycerol 3-phosphate [periplasm] => Glycerol 3-phosphate [cytosol] + Phosphate [periplasm]. Glycerol-3-phosphate : phosphate antiporter (periplasm), encoded by EEJ40767_1.
- (R)-Glycerate [periplasm] + H+ [periplasm] <=> (R)-Glycerate [cytosol] + H+ [cytosol]. D-glycerate transport via proton symport, reversible (periplasm), encoded by EEJ40884_1.
- Glycerol [cytosol] <=> Glycerol [periplasm]. Glycerol transport via channel (periplasm), spontaneous (no gene).
- Glycine [periplasm] + H+ [periplasm] => Glycine [cytosol] + H+ [cytosol]. Glycine transport in via proton symport (periplasm), encoded by EEJ41084_1.
- H2O [periplasm] <=> H2O [cytosol]. H2O transport via diffusion (periplasm), spontaneous (no gene).
- ATP [cytosol] + H2O [cytosol] + L-Histidine [periplasm] => ADP [cytosol] + H+ [cytosol] + L-Histidine [cytosol] + Phosphate [cytosol]. L-histidine transport via ABC system (periplasm) (EC 3.6.3.21), encoded by EEJ40556_1 and EEJ41290_1.
- ATP [cytosol] + H2O [cytosol] + L-Lysine [periplasm] => ADP [cytosol] + H+ [cytosol] + L-Lysine [cytosol] + Phosphate [cytosol]. L-lysine transport via ABC system (periplasm) (EC 3.6.3.21), encoded by EEJ40556_1 and EEJ41290_1.
- H+ [periplasm] + L-Lysine [periplasm] => H+ [cytosol] + L-Lysine [cytosol]. L-lysine transport in via proton symport (periplasm), encoded by EEJ40153_1.
- ATP [cytosol] + H2O [cytosol] + 1,2-ditetradecanoyl-sn-glycerol 3-phosphate [cytosol] => ADP [cytosol] + H+ [cytosol] + Phosphate [cytosol] + 1,2-ditetradecanoyl-sn-glycerol 3-phosphate [periplasm]. Phosphatidate transport via ABC system (n-C14:0, periplasm), encoded by EEJ40695_1.
- ATP [cytosol] + H2O [cytosol] + 1,2-ditetradec-7-enoyl-sn-glycerol 3-phosphate [cytosol] => ADP [cytosol] + H+ [cytosol] + Phosphate [cytosol] + 1,2-ditetradec-7-enoyl-sn-glycerol 3-phosphate [periplasm]. Phosphatidate transport via ABC system (n-C14:1, periplasm), encoded by EEJ40695_1.
- ATP [cytosol] + H2O [cytosol] + 1,2-dihexadecanoyl-sn-glycerol 3-phosphate [cytosol] => ADP [cytosol] + H+ [cytosol] + Phosphate [cytosol] + 1,2-dihexadecanoyl-sn-glycerol 3-phosphate [periplasm]. Phosphatidate transport via ABC system (n-C16:0, periplasm), encoded by EEJ40695_1.
- ATP [cytosol] + H2O [cytosol] + 1,2-dihexadec-9-enoyl-sn-glycerol 3-phosphate [cytosol] => ADP [cytosol] + H+ [cytosol] + Phosphate [cytosol] + 1,2-dihexadec-9-enoyl-sn-glycerol 3-phosphate [periplasm]. Phosphatidate transport via ABC system (n-C16:1, periplasm), encoded by EEJ40695_1.
- ATP [cytosol] + H2O [cytosol] + 1,2-dioctadec-11-enoyl-sn-glycerol 3-phosphate [cytosol] => ADP [cytosol] + H+ [cytosol] + Phosphate [cytosol] + 1,2-dioctadec-11-enoyl-sn-glycerol 3-phosphate [periplasm]. Phosphatidate transport via ABC system (n-C18:1, periplasm), encoded by EEJ40695_1.
- ATP [cytosol] + H2O [cytosol] + Phosphatidylethanolamine (didodecanoyl, n-C12:0) [cytosol] => ADP [cytosol] + H+ [cytosol] + Phosphate [cytosol] + Phosphatidylethanolamine (didodecanoyl, n-C12:0) [periplasm]. Phosphatidylethanolamine transport via ABC system (n-C12:0, periplasm), encoded by EEJ40694_1 or EEJ40695_1.
- ATP [cytosol] + H2O [cytosol] + Phosphatidylethanolamine (ditetradecanoyl, n-C14:0) [cytosol] => ADP [cytosol] + H+ [cytosol] + Phosphate [cytosol] + Phosphatidylethanolamine (ditetradecanoyl, n-C14:0) [periplasm]. Phosphatidylethanolamine transport via ABC system (n-C14:0, periplasm), encoded by EEJ40695_1.
- ATP [cytosol] + H2O [cytosol] + Phosphatidylethanolamine (dihexadecanoyl, n-C16:0) [cytosol] => ADP [cytosol] + H+ [cytosol] + Phosphate [cytosol] + Phosphatidylethanolamine (dihexadecanoyl, n-C16:0) [periplasm]. Phosphatidylethanolamine transport via ABC system (n-C16:0, periplasm), encoded by EEJ40694_1 or EEJ40695_1.
- ATP [cytosol] + H2O [cytosol] + Phosphatidylethanolamine (dioctadec-11-enoyl, n-C18:1) [cytosol] => ADP [cytosol] + H+ [cytosol] + Phosphate [cytosol] + Phosphatidylethanolamine (dioctadec-11-enoyl, n-C18:1) [periplasm]. Phosphatidylethanolamine transport via ABC system (n-C18:1, periplasm), encoded by EEJ40694_1 or EEJ40695_1.
- Phosphate [cytosol] + Phosphoenolpyruvate [periplasm] => Phosphoenolpyruvate [cytosol] + Phosphate [periplasm]. Phosphoenolpyruvate phosphate antiporter periplasm, encoded by EEJ41525_1.
- ATP [cytosol] + H2O [cytosol] + Phosphatidylglycerol (ditetradecanoyl, n-C14:0) [cytosol] => ADP [cytosol] + H+ [cytosol] + Phosphate [cytosol] + Phosphatidylglycerol (ditetradecanoyl, n-C14:0) [periplasm]. Phosphatidylglycerol transport via ABC system (n-C14:0, periplasm), encoded by EEJ40695_1.
- ATP [cytosol] + H2O [cytosol] + Phosphatidylglycerophosphate (didodecanoyl, n-C12:0) [cytosol] => ADP [cytosol] + H+ [cytosol] + Phosphate [cytosol] + Phosphatidylglycerophosphate (didodecanoyl, n-C12:0) [periplasm]. Phosphatidylglycerophosphate transport via ABC system (n-C12:0, periplasm), encoded by EEJ40694_1 or EEJ40695_1.
- ATP [cytosol] + H2O [cytosol] + Phosphatidylglycerophosphate (ditetradecanoyl, n-C14:0) [cytosol] => ADP [cytosol] + H+ [cytosol] + Phosphate [cytosol] + Phosphatidylglycerophosphate (ditetradecanoyl, n-C14:0) [periplasm]. Phosphatidylglycerophosphate transport via ABC system (n-C14:0, periplasm), encoded by EEJ40695_1.
- ATP [cytosol] + H2O [cytosol] + Phosphatidylglycerophosphate (dihexadec-9-enoyl, n-C16:1) [cytosol] => ADP [cytosol] + H+ [cytosol] + Phosphate [cytosol] + Phosphatidylglycerophosphate (dihexadec-9-enoyl, n-C16:1) [periplasm]. Phosphatidylglycerophosphate transport via ABC system (n-C16:1, periplasm), encoded by EEJ40694_1 or EEJ40695_1.
- H+ [periplasm] + Xanthine [periplasm] => H+ [cytosol] + Xanthine [cytosol]. Xanthine transport in via proton symport (periplasm), encoded by EEJ40956_1.
- Xanthine [periplasm] <=> Xanthine [cytosol]. Xanthine reversible transport (periplasm), no gene assigned.
- H+ [periplasm] + 4-Hydroxybenzaldehyde [periplasm] => H+ [cytosol] + 4-Hydroxybenzaldehyde [cytosol]. 4-hydroxybenzoaldehyde transport in via proton symport  (periplasm), no gene assigned.
- P-Cresol [cytosol] + H+ [periplasm] => H+ [cytosol] + P-Cresol [periplasm]. P-cresol transport out via proton antiport (periplasm), no gene assigned.
- L-Arabinose [periplasm] + H+ [periplasm] <=> L-Arabinose [cytosol] + H+ [cytosol]. L-arabinose transport via proton symport (periplasm), no gene assigned.
- L-Arabinose [cytosol] + H+ [periplasm] => H+ [cytosol] + L-Arabinose [periplasm]. L-arabinose transport via proton antiport (periplasm), encoded by EEJ40346_1.
- ATP [cytosol] + L-Cysteine [cytosol] + H2O [cytosol] => ADP [cytosol] + H+ [cytosol] + Phosphate [cytosol] + L-Cysteine [periplasm]. L-cysteine export via ABC system (cytoplasm to periplasm) (EC 3.6.3.21), encoded by EEJ40752_1 and EEJ40753_1.
- ATP [cytosol] + H2O [cytosol] + L-Cysteine [periplasm] => ADP [cytosol] + L-Cysteine [cytosol] + H+ [cytosol] + Phosphate [cytosol]. L-cysteine uptake via ABC system (periplasm) (EC 3.6.3.21), encoded by EEJ40850_1 and EEJ40852_1 and EEJ41275_1.
- ATP [cytosol] + H2O [cytosol] + D Arabinose [periplasm] => ADP [cytosol] + H+ [cytosol] + Phosphate [cytosol] + D Arabinose [cytosol]. D-arabinose transport via ABC system (periplasm), no gene assigned.
- H+ [periplasm] + D Arabinose [cytosol] => H+ [cytosol] + D Arabinose [periplasm]. D-arabinose transport via proton antiport (periplasm), encoded by EEJ40346_1 or EEJ41542_1.
- ATP [cytosol] + Reduced glutathione [cytosol] + H2O [cytosol] => ADP [cytosol] + H+ [cytosol] + Phosphate [cytosol] + Reduced glutathione [periplasm]. Glutathione export via ABC system (cytoplasm to periplasm), encoded by EEJ40752_1 and EEJ40753_1.
- ATP [cytosol] + H2O [cytosol] + Reduced glutathione [periplasm] => ADP [cytosol] + Reduced glutathione [cytosol] + H+ [cytosol] + Phosphate [cytosol]. Reduced glutathione via ABC system (periplasm), no gene assigned.
- Lactose [cytosol] + H+ [periplasm] => H+ [cytosol] + Lactose [periplasm]. Lactose transport via proton aniport (periplasm), encoded by EEJ40346_1.
- H+ [periplasm] + Lactose [periplasm] <=> H+ [cytosol] + Lactose [cytosol]. Lactose transport via proton symport (periplasm), no gene assigned.
- H+ [periplasm] + Melibiose [periplasm] => H+ [cytosol] + Melibiose [cytosol]. Melibiose transport in via symport (periplasm), encoded by EEJ40366_1.
- Melibiose [cytosol] + H+ [periplasm] => H+ [cytosol] + Melibiose [periplasm]. Melibiose transport in via antiport (periplasm), encoded by EEJ40346_1.

Genes: EEJ41525_1, EEJ41084_1, EEJ40346_1, EEJ40556_1, EEJ41290_1, EEJ40330_1, EEJ40384_1, EEJ40299_1, EEJ40752_1, EEJ40753_1, EEJ40850_1, EEJ40852_1, EEJ41275_1, EEJ41542_1, EEJ40542_1, EEJ40884_1, EEJ40767_1, EEJ40153_1, EEJ40366_1, EEJ40695_1, EEJ40694_1, EEJ40956_1

Subsystem: Transport, Inner Membrane